Nicotinate and nicotinamide metabolism in Arabidopsis thaliana
Subsystem of Model Exported from COBRA Toolbox (emilpaulitz/PCM), a genome-scale metabolic model of Arabidopsis thaliana. It holds 12 reactions and 42 genes.

1. L-aspartate:oxygen oxidoreductase (R00481), EC 1.4.3.16
   O2, oxygen + Aspartate -> Hydrogen peroxide + iminoaspartate  (chloroplast)

2. NADPH:NAD+ oxidoreductase (R00112), EC 1.6.1.1, 1.6.1.2, 1.6.1.3
   NAD+ + NADPH <-> NADH + NADP+  (chloroplast)

3. NAD+ phosphohydrolase (R00103), EC 3.6.1.22, 3.6.1.9
   H2O, water + NAD+ -> Adenosine 5-monophosphate + 2 H+, proton + Nicotinamide D-ribonucleotide  (chloroplast)
   Genes: NUDX19 [At5g20070]
   Note: Imported from aragem model, gpr from Uniprot

4. nicotinamide amidohydrolase (R01268), EC 3.5.1.19
   H2O, water + H+, proton + Nicotinamide -> Ammonia + Nicotinate  (chloroplast)
   Genes: GRMZM2G022192_T01.CDS or GRMZM5G819320_T01.CDS or GRMZM2G022192_T03.CDS or GRMZM5G819320_T02.CDS or GRMZM2G022192_T02.CDS or GRMZM2G443495_T02.CDS or GRMZM2G053466_T07.CDS or GRMZM2G169087_T01.CDS or GRMZM2G117614_T01.CDS or GRMZM2G053466_T08.CDS or GRMZM2G117614_T04.CDS or GRMZM2G111309_T01.CDS or GRMZM2G053466_T04.CDS or GRMZM2G443495_T04.CDS or GRMZM2G443495_T05.CDS or GRMZM2G159542_T02.CDS or GRMZM2G117614_T03.CDS or GRMZM2G443495_T01.CDS or GRMZM2G053466_T03.CDS or GRMZM2G159542_T01.CDS or GRMZM2G053466_T01.CDS or GRMZM2G053466_T02.CDS or GRMZM2G103825_T01.CDS or GRMZM2G023023_T01.CDS or GRMZM2G053466_T06.CDS or GRMZM2G443495_T03.CDS or GRMZM2G117614_T02.CDS or GRMZM2G053466_T05.CDS
   Note: Evidence and GPR from Uniprot or BRENDA

5. 5-phospho-alpha-D-ribose 1-diphosphate:nicotinate ligase (ADP, diphosphate-forming) (R01724), EC 6.3.4.21
   H2O, water + Adenosine 5-triphosphate + 5-Phosphoribosyl 1-pyrophosphate + Nicotinate -> Adenosine 5-diphosphate + Orthophosphate + Diphosphate, Pyrophosphate + H+, proton + Nicotinic acid ribonucleotide  (chloroplast)
   Genes: Potri.007G045400 or Potri.005G139800
   Note: Evidence and GPR from Uniprot or BRENDA

6. ATP:nicotinamide-nucleotide adenylyltransferase (R00137), EC 2.7.7.1, 2.7.7.18
   Adenosine 5-triphosphate + H+, proton + Nicotinamide D-ribonucleotide -> NAD+ + Diphosphate, Pyrophosphate  (chloroplast)
   Genes: unknown gene
   Note: Evidence and GPR from Uniprot or BRENDA

7. ATP:nicotinamide-nucleotide adenylyltransferase (R03005), EC 2.7.7.1, 2.7.7.18
   Adenosine 5-triphosphate + H+, proton + Nicotinic acid ribonucleotide -> Diphosphate, Pyrophosphate + Deamino-NAD+  (chloroplast)
   Genes: Potri.005G032300 or Potri.013G021900 or Potri.T047200
   Note: Evidence and GPR from Uniprot or BRENDA

8. deamino-NAD+ nucleotidohydrolase (R03004), EC 3.6.1.22, 3.6.1.9
   H2O, water + Deamino-NAD+ -> Adenosine 5-monophosphate + 2 H+, proton + Nicotinic acid ribonucleotide  (chloroplast)
   Genes: NUDX19 [At5g20070]
   Note: Imported from aragem model, gpr from Uniprot

9. deamido-NAD+:ammonia ligase (AMP-forming) (R00189), EC 6.3.1.5, 6.3.5.1
   Adenosine 5-triphosphate + Ammonia + Deamino-NAD+ -> NAD+ + Diphosphate, Pyrophosphate + Adenosine 5-monophosphate + H+, proton  (chloroplast)
   Genes: unknown gene
   Note: Evidence and GPR from Uniprot or BRENDA

10. deamido-NAD+:L-glutamine amido-ligase (AMP-forming) (R00257), EC 6.3.5.1
   H2O, water + Adenosine 5-triphosphate + Glutamine + Deamino-NAD+ -> NAD+ + Diphosphate, Pyrophosphate + Adenosine 5-monophosphate + Glutamate + H+, proton  (chloroplast)
   Genes: Potri.003G143700 or Potri.001G087400
   Note: Evidence and GPR from Uniprot or BRENDA

11. NADP+ 2'-phosphohydrolase (R00118), EC 3.1.3.108
   H2O, water + NADP+ -> NAD+ + Orthophosphate  (chloroplast)
   Genes: GRMZM5G839422_T01.CDS or GRMZM2G110063_T01.CDS or GRMZM2G110063_T02.CDS
   Note: Evidence and GPR from Uniprot or BRENDA

12. succinate-semialdehyde:NAD+ oxidoreductase (R00713), EC 1.2.1.16, 1.2.1.24
   H2O, water + NAD+ + Succinate semialdehyde -> NADH + H+, proton + Succinate  (chloroplast)
   Genes: Potri.016G102000 or Potri.010G174000 or Potri.008G081900
   Note: Evidence and GPR from Uniprot or BRENDA